# De Novo Triacylglycerol Biosynthesis TG(10:0/a-25:0/18:0) (PW141314)

Organism: Mus musculus
Category: Metabolic
Propagated by homology from PW032943

## Description
A triglyceride (TG, triacylglycerol, TAG, or triacylglyceride) is an ester derived from glycerol and three fatty acids. Triglycerides are the main constituents of body fat in humans and other animals, as well as vegetable fat. They are also present in the blood to enable the bidirectional transference of adipose fat and blood glucose from the liver, and are a major component of human skin oils. (Wikipedia) De novo biosynthesis of triglycerides is also known as the phosphatidic acid pathway, and it is mainly associated with the liver and adipose tissue. All membrane-localized enzymes are coloured dark green in the image. First, dihydroxyacetone phosphate (or glycerone phosphate) from glycolysis is used by the cytosolic enzyme glycerol-3-phosphate dehydrogenase [NAD(+)] to synthesize sn-glycerol 3-phosphate. Second, the mitochondrial outer membrane enzyme glycerol-3-phosphate acyltransferase esterifies an acyl-group to the sn-1 position of sn-glycerol 3-phosphate to form 1-acyl-sn-glycerol 3-phosphate (lysophosphatidic acid or LPA). The next three steps are localized to the endoplasmic reticulum membrane. The enzyme 1-acyl-sn-glycerol-3-phosphate acyltransferase converts LPA into phosphatidic acid (1,2-diacyl-sn-glycerol 3-phosphate) by esterifying an acyl-group to the sn-2 position of the glycerol backbone. Next, magnesium-dependent phosphatidate phosphatase catalyzes the conversion of phosphatidic acid into diacylglycerol. Last, the enzyme diacylglycerol O-acyltransferase synthesizes triacylglycerol from diacylglycerol and a fatty acyl-CoA.

## Reactions among these elements
1. Dihydroxyacetone phosphate + NADH => Glycerol 3-phosphate + NAD; catalyst: Glycerol-3-phosphate dehydrogenase [NAD(+)], cytoplasmic (Gpd1)
2. Decanoyl-CoA + Glycerol 3-phosphate => Coenzyme A + LysoPA(10:0/0:0); catalyst: Glycerol-3-phosphate acyltransferase (Gpam), glycerol-3-phosphate acyltransferase
3. LysoPA(10:0/0:0) + Anteisopentacosanoyl-CoA => Coenzyme A + PA(10:0/a-25:0); catalyst: 1-Acyl-sn-glycerol-3-phosphate acyltransferase (Agpat2)
4. PA(10:0/a-25:0) + Water => DG(10:0/a-25:0/0:0) + Phosphate; catalyst: Phosphatidate phosphatase (Lpin1)
5. DG(10:0/a-25:0/0:0) + Stearoyl-CoA => TG(10:0/a-25:0/18:0) + Coenzyme A; catalyst: Diacylglycerol O-acyltransferase

## Proteins
Glycerol-3-phosphate dehydrogenase [NAD(+)], cytoplasmic (Gpd1, P13707); Glycerol-3-phosphate dehydrogenase [NAD(+)], cytoplasmic (Gpd1, Q5DTS5); Glycerol-3-phosphate acyltransferase; 1-acyl-sn-glycerol-3-phosphate acyltransferase

## Genes in the diagram
Gpam, Agpat1, Lpin1, Dgat1

## Metabolites
Anteisopentacosanoyl-CoA; Coenzyme A; Decanoyl-CoA; DG(10:0/a-25:0/0:0); Dihydroxyacetone phosphate; Glycerol 3-phosphate; Hydrogen Ion; LysoPA(10:0/0:0); NAD; NADH; PA(10:0/a-25:0); Phosphate; Stearoyl-CoA; TG(10:0/a-25:0/18:0); Water